Cardiolipin Biosynthesis CL(18:1(9Z)/20:4(5Z,8Z,11Z,14Z)/20:3(11Z,14Z,17Z)/20:5(5Z,8Z,11Z,14Z,17Z)) (SMP0654533)

Organism: Rattus norvegicus
Category: Metabolite Pathway / Metabolic

Description:
Cardiolipin (CL) is an important component of the inner mitochondrial membrane where it constitutes about 20% of the total lipid composition. It is essential for the optimal function of numerous enzymes that are involved in mitochondrial energy metabolism (Wikipedia). Cardiolipin biosynthesis occurs mainly in the mitochondria, but there also exists an alternative synthesis route for CDP-diacylglycerol that takes place in the endoplasmic reticulum. This second route may supplement this pathway. All membrane-localized enzymes are coloured dark green in the image. First, dihydroxyacetone phosphate (or glycerone phosphate) from glycolysis is used by the cytosolic enzyme glycerol-3-phosphate dehydrogenase [NAD(+)] to synthesize sn-glycerol 3-phosphate. Second, the mitochondrial outer membrane enzyme glycerol-3-phosphate acyltransferase esterifies an acyl-group to the sn-1 position of sn-glycerol 3-phosphate to form 1-acyl-sn-glycerol 3-phosphate (lysophosphatidic acid or LPA). Third, the enzyme 1-acyl-sn-glycerol-3-phosphate acyltransferase converts LPA into phosphatidic acid (PA or 1,2-diacyl-sn-glycerol 3-phosphate) by esterifying an acyl-group to the sn-2 position of the glycerol backbone. PA is then transferred to the inner mitochondrial membrane to continue cardiolipin synthesis. Fourth, magnesium-dependent phosphatidate cytidylyltransferase catalyzes the conversion of PA into CDP-diacylglycerol. Fifth, CDP-diacylglycerol--glycerol-3-phosphate 3-phosphatidyltransferase synthesizes phosphatidylglycerophosphate (PGP). Sixth, phosphatidylglycerophosphatase and protein-tyrosine phosphatase dephosphorylates PGP to form phosphatidylglycerol (PG). Last, cardiolipin synthase catalyzes the synthesis of cardiolipin by transferring a phosphatidyl group from a second CDP-diacylglycerol to PG. It requires a divalent metal cation cofactor.

References:
PMID 15057822, PMID 22673903, PMID 15489334, PMID 15632090